Folate biosynthesis in Limosilactobacillus reuteri subsp. suis
Subsystem of Lactobacillus reuteri ATCC 53608 (Tjmoutinho/Lactobacillus), a genome-scale metabolic model of Limosilactobacillus reuteri subsp. suis. It holds 10 reactions and 6 genes.
The model file names no subsystems; reactions are grouped by the subsystem or pathway that their identifiers have in BiGG, VMH, KEGG or MetaCyc, so a group may be only a fragment of its pathway.

- Dihydroneopterin ⇌ Glycolaldehyde + 6-hydroxymethyl dihydropterin in the cytosol. 2-amino-4-hydroxy-6-(D-erythro-1,2,3-trihydroxypropyl)-7,8-dihydropteridine glycolaldehyde-lyase (EC 4.1.2.25), encoded by 927703_._3_._peg_._1287.
- ATP + 6-hydroxymethyl dihydropterin ⇌ AMP + H+ + 2-Amino-4-hydroxy-6-hydroxymethyl-7-8-dihydropteridinediphosphate in the cytosol. ATP:2-amino-4-hydroxy-6-hydroxymethyl-7,8-dihydropteridine 6'-pyrophosphotransferase (EC 2.7.6.3), encoded by 927703_._3_._peg_._1286.
- ABEE + 2-Amino-4-hydroxy-6-hydroxymethyl-7-8-dihydropteridinediphosphate → PPi + H+ + Dihydropteroate in the cytosol. 2-amino-4-hydroxy-6-hydroxymethyl-7,8-dihydropteridine-diphosphate:4-aminobenzoate 2-amino-4-hydroxydihydropteridine-6-methenyltransferase (EC 2.5.1.15), encoded by 927703_._3_._peg_._1282.
- ABEE + 6-hydroxymethyl dihydropterin ⇌ H2O + Dihydropteroate in the cytosol. 2-amino-4-hydroxy-6-hydroxymethyl-7,8-dihydropteridine:4-aminobenzoate 2-amino-4-hydroxydihydropteridine-6-methenyltransferase (EC 2.5.1.15), encoded by 927703_._3_._peg_._1282.
- ATP + L-Glutamate + Dihydropteroate → ADP + Phosphate + H+ + Dihydrofolate in the cytosol. 7,8-dihydropteroate:L-glutamate ligase (ADP-forming) (EC 6.3.2.12, 6.3.2.17), encoded by (927703_._3_._peg_._1284 or 927703_._3_._peg_._1542) and (927703_._3_._peg_._1284 or 927703_._3_._peg_._1542).
- H2O + GTP → Formamidopyrimidine nucleoside triphosphate in the cytosol. GTP 8,9-hydrolase (EC 3.5.4.16), encoded by 927703_._3_._peg_._1285.
- H2O + Formamidopyrimidine nucleoside triphosphate ⇌ Formate + H+ + 2,5-Diaminopyrimidine nucleoside triphosphate in the cytosol. formamidopyrimidine nucleoside triphosphate amidohydrolase (EC 3.5.4.16), encoded by 927703_._3_._peg_._1285.
- 2,5-Diaminopyrimidine nucleoside triphosphate ⇌ 2,5-Diamino-6-(5'-triphosphoryl-3',4'-trihydroxy-2'-oxopentyl)- amino-4-oxopyrimidine in the cytosol. 2,5-Diaminopyrimidine nucleoside triphosphate mutase (EC 3.5.4.16), encoded by 927703_._3_._peg_._1285.
- 2,5-Diamino-6-(5'-triphosphoryl-3',4'-trihydroxy-2'-oxopentyl)- amino-4-oxopyrimidine → H2O + 7,8-Dihydroneopterin 3'-triphosphate in the cytosol. 2-Amino-4-hydroxy-6-(erythro-1,2,3-trihydroxypropyl) dihydropteridine triphosphate hydrolase (EC 3.5.4.16), encoded by 927703_._3_._peg_._1285.
- ATP + L-Glutamate + Tetrahydrofolate → ADP + Phosphate + H+ + THF-L-glutamate in the cytosol. Tetrahydrofolate:L-glutamate gamma-ligase (ADP-forming) (EC 6.3.2.17), encoded by (927703_._3_._peg_._1284 or 927703_._3_._peg_._1542) and (927703_._3_._peg_._1284 or 927703_._3_._peg_._1542).

Genes: 927703_._3_._peg_._1282, 927703_._3_._peg_._1287, 927703_._3_._peg_._1285, 927703_._3_._peg_._1286, 927703_._3_._peg_._1284, 927703_._3_._peg_._1542